One subsystem of AGORA 1.03 Aeromonas jandaei Riv2, a genome-scale metabolic model of Aeromonas jandaei Riv2: 9 reactions and 10 genes.

reaction | equation | compartment | EC | gene rule | PMID
Lysine biosynthesis AAA pathway 2/AcetylCoA to Lysine | N2-Acetyl-L-aminoadipyl-delta-phosphate + NADPH => N2-Acetyl-L-aminoadipate semialdehyde + NADP+ + phosphate | cytosol | - | g.239699.CDS.2293 or g.239699.CDS.173 | -
N-acetyl-L,L-diaminopimelate deacetylase | H2O + N6-Acetyl-LL-2,6-diaminoheptanedioate <=> LL-2,6-Diaminoheptanedioate + acetate | cytosol | 3.5.1.47 | g.239699.CDS.3333 | -
diaminopimelate epimerase | LL-2,6-Diaminoheptanedioate <=> meso-2,6-Diaminoheptanedioate | cytosol | 5.1.1.7 | g.239699.CDS.3783 | -
diaminopimelate decarboxylase | meso-2,6-Diaminoheptanedioate + H+ => CO2 + L-lysinium(1+) | cytosol | 4.1.1.20 | g.239699.CDS.3883 | -
lysine decarboxylase | H+ + L-lysinium(1+) => 1,5-Diaminopentane + CO2 | cytosol | 4.1.1.18 | g.239699.CDS.14 or g.239699.CDS.110 | -
L-2-Amino-6-oxopimelate conversion to 2,3,4,5-Tetrahydrodipicolinate (spontaneous) | L-2-Amino-6-oxopimelate => H2O + H+ + 2,3,4,5-Tetrahydrodipicolinate | cytosol | - | unknown gene | -
tetrahydrodipicolinate succinylase | H2O + Succinyl-CoA + 2,3,4,5-Tetrahydrodipicolinate => CoA + N-Succinyl-2-L-amino-6-oxoheptanedioate | cytosol | 2.3.1.117 | g.239699.CDS.721 or g.239699.CDS.721 | -
succinyldiaminopimelate transaminase | 2-Oxoglutarate + N-Succinyl-LL-2,6-diaminoheptanedioate <=> L-glutamate(1-) + N-Succinyl-2-L-amino-6-oxoheptanedioate | cytosol | 2.6.1.17 | g.239699.CDS.2729 | -
succinyl-diaminopimelate desuccinylase | H2O + N-Succinyl-LL-2,6-diaminoheptanedioate => LL-2,6-Diaminoheptanedioate + Succinate | cytosol | 3.5.1.18 | g.239699.CDS.1146 | -

Subsystem: Lysine metabolism